525371.3 (emmamglass/ProbioticsAndWomensHealth): alpha-Linolenic acid metabolism
Organism: Pseudoroseomonas cervicalis ATCC 49957
3 reactions and 1 gene.
The model file names no subsystems; reactions are grouped by the subsystem or pathway that their identifiers have in BiGG, VMH, KEGG or MetaCyc, so a group may be only a fragment of its pathway.
Gene identifiers with a prefix, such as pla:Plav_2698, appear to be sequence matches in KEGG and can belong to other species.

- (+)-7-Isojasmonic acid CoA + Acetyl-CoA <-> 3-Oxo-OPC4-CoA + CoA in the cytosol. rxn07689 (EC 2.3.1.16), encoded by pla:Plav_2698.
- OPC6-CoA + Acetyl-CoA <-> 3-Oxo-OPC8-CoA + CoA in the cytosol. rxn07681 (EC 2.3.1.16), encoded by pla:Plav_2698.
- OPC4-CoA + Acetyl-CoA <-> 3-Oxo-OPC6-CoA + CoA in the cytosol. rxn07685 (EC 2.3.1.16), encoded by pla:Plav_2698.